One subsystem of AGORA2 Streptococcus pneumoniae CGSP14, a genome-scale metabolic model of Streptococcus pneumoniae CGSP14, version 2.01: 11 reactions and 10 genes.

1. 3,4-Dihydroxy-2-butanone-4-phosphate synthase, EC 4.1.99.12
   D-ribulose 5-phosphate(2-) → 3,4-dihydroxy-2-butanone 4-phosphate + Formate + H+  (cytosol)
   Genes: 516950.5.210_6.peg

2. riboflavin synthase, EC 2.5.1.9
   4-(1-D-Ribitylamino)-5-aminouracil + 3,4-dihydroxy-2-butanone 4-phosphate → 6,7-Dimethyl-8-(1-D-ribityl)lumazine + 2 H2O + phosphate  (cytosol)
   Genes: 516950.5.209_8.peg

3. riboflavin synthase, EC 2.5.1.9
   2 6,7-Dimethyl-8-(1-D-ribityl)lumazine → 4-(1-D-Ribitylamino)-5-aminouracil + Riboflavin  (cytosol)
   Genes: 516950.5.211_10.peg

4. Riboflavin Kinase, EC 2.7.1.26
   ATP + Riboflavin → ADP + FMN + H+  (cytosol)
   Genes: 516950.5.1254_19_17.peg

5. FMN Adenylyltransferase, EC 2.7.7.2
   ATP + FMN + H+ → FAD + Diphosphate  (cytosol)
   Genes: 516950.5.1254_19_17.peg

6. diaminohydroxyphosphoribosylaminopryrimidine deaminase (25drapp), EC 3.5.4.26
   2,5-Diamino-6-(ribosylamino)-4-(3H)-pyrimidinone 5-phosphate + H2O + H+ → 5-Amino-6-(5-phosphoribosylamino)uracil + Ammonium  (cytosol)
   Genes: 516950.5.212_2_5.peg

7. 5-amino-6-(5-phosphoribosylamino)uracil reductase, EC 1.1.1.193
   5-Amino-6-(5-phosphoribosylamino)uracil + H+ + NADPH → 5-Amino-6-(5-phosphoribitylamino)uracil + NADP+  (cytosol)
   Genes: 516950.5.212_2_5.peg

8. Ferroxidase, EC 1.16.3.1
   4 Fe2+ + 4 H+ + O2 → 4 Fe3+ + 2 H2O  (cytosol)
   Genes: SPCG_RS08055

9. GTP cyclohydrolase II, EC 3.5.4.25
   GTP + 3 H2O → 2,5-Diamino-6-hydroxy-4-(5-phosphoribosylamino)-pyrimidine + Formate + 2 H+ + Diphosphate  (cytosol)
   Genes: 516950.5.210_6.peg

10. diaminohydroxyphosphoribosylaminopyrimidine deaminase, EC 3.5.4.26
   2,5-Diamino-6-hydroxy-4-(5-phosphoribosylamino)-pyrimidine + H2O + H+ → 5-Amino-6-(5-phosphoribosylamino)uracil + Ammonium  (cytosol)
   Genes: SPCG_RS01035 and SPCG_RS01035

11. GTP diphosphokinase, EC 2.7.6.5
   ATP + GTP → AMP + Guanosine 3-diphosphate 5-triphosphate + H+  (cytosol)
   Genes: SPCG_RS08365 or (SPCG_RS06655 or SPCG_RS06120)

Genes: 516950.5.212_2_5.peg, 516950.5.210_6.peg, SPCG_RS01035, SPCG_RS08055, 516950.5.1254_19_17.peg, SPCG_RS08365, SPCG_RS06655, SPCG_RS06120, 516950.5.209_8.peg, 516950.5.211_10.peg

Subsystem: Vitamin B2 metabolism